Reactions with no subsystem in Homo sapiens (part 70 of 112)
Subsystem of Male whole body metabolic reconstruction, Harvey. (Digital-Metabolic-Twin-Centre/gpuGEM), a genome-scale metabolic model of Homo sapiens. It holds 29188 reactions and 1280 genes.

- Agland_h2o + Agland_uacgam => Agland_h + Agland_udp + Agland_acmana in the endoplasmic reticulum. Agland_r0113, encoded by GNE.
- Agland_o2 + Agland_h + Agland_nadph + Agland_prgstrn => Agland_11docrtstrn + Agland_h2o + Agland_nadp in the endoplasmic reticulum. Agland_P45021A1r, encoded by CYP21A2.
- Agland_h2o + Agland_HC02025 => Agland_h + Agland_chsterol + Agland_lnlnca in the endoplasmic reticulum. Agland_r1181, encoded by LIPA or CEL.
- Agland_chsterol + Agland_lnlncgcoa => Agland_coa + Agland_HC02025 in the endoplasmic reticulum. Agland_r1169, encoded by SOAT1 or SOAT2.
- Agland_accoa + Agland_crn <=> Agland_coa + Agland_acrn in the endoplasmic reticulum. Agland_CSNATer, encoded by CRAT.
- Agland_coa + Agland_lnlncgcrn <=> Agland_crn + Agland_lnlncgcoa in the endoplasmic reticulum. Agland_HMR_2886, encoded by CRAT.
- Agland_o2 + Agland_h + Agland_nadph + Agland_xol24oh => Agland_h2o + Agland_nadp + Agland_xoltri24 in the endoplasmic reticulum. Agland_P45039A1r, encoded by CYP39A1.
- Agland_h2o + Agland_h + Agland_leuktrB4wcooh <=> Agland_CE3554 in the endoplasmic reticulum. Agland_RE3016R, no gene assigned.
- Agland_h2o + Agland_crm_hs => Agland_sphings + Agland_Rtotal in the endoplasmic reticulum. Agland_ACER11r, encoded by ACER1 or ACER3.
- Agland_h2o + Agland_dhcrm_hs => Agland_sphgn + Agland_Rtotal in the endoplasmic reticulum. Agland_ACER12r, encoded by ACER1 or ACER3.
- Agland_h2o + Agland_coke => Agland_h + Agland_bz + Agland_egme in the endoplasmic reticulum. Agland_COKECBESr, encoded by CES2.
- Agland_o2 + Agland_h + Agland_nadph + Agland_xol27oh => Agland_h2o + Agland_nadp + Agland_xoltri27 in the endoplasmic reticulum. Agland_P4507B12r, encoded by CYP7B1.
- Agland_h2o + Agland_sph1p => Agland_pi + Agland_sphgn in the endoplasmic reticulum. Agland_SBPP1er, encoded by SGPP1.
- Agland_h2o + Agland_sphs1p => Agland_h + Agland_ethamp + Agland_hdca in the endoplasmic reticulum. Agland_SGPL12r, encoded by SGPL1.
- Agland_o2 + Agland_h + Agland_nadph + Agland_sql => Agland_h2o + Agland_nadp + Agland_Ssq23epx in the endoplasmic reticulum. Agland_SQLEr, encoded by SQLE.
- Agland_Ssq23epx => Agland_lanost in the endoplasmic reticulum. Agland_LNSTLSr, encoded by LSS.
- 3 Agland_o2 + 2 Agland_h + 3 Agland_nadph + Agland_lanost => 4 Agland_h2o + 3 Agland_nadp + Agland_44mctr + Agland_for in the endoplasmic reticulum. Agland_r0781, encoded by CYP51A1.
- Agland_nadp + Agland_xol7a => Agland_h + Agland_nadph + Agland_xol7aone in the endoplasmic reticulum. Agland_HSD3B7P, encoded by HSD3B7.
- Agland_h + Agland_nadph + 2 Agland_frdp => Agland_nadp + 2 Agland_ppi + Agland_sql in the endoplasmic reticulum. Agland_SQLSr, encoded by FDFT1.
- Agland_h + Agland_nadph + Agland_tststerone => Agland_5adtststerone + Agland_nadp in the endoplasmic reticulum. Agland_SR5ARr, encoded by SRD5A2 or SRD5A1.
- Agland_o2 + Agland_h + Agland_nadph + Agland_estrone => Agland_h2o + Agland_nadp + Agland_C05300 in the endoplasmic reticulum. Agland_RE2235R, encoded by CYP1A1 or CYP1A2 or CYP2E1 or CYP3A4 or CYP2C8 or CYP2D6 or CYP2A6 or CYP19A1 or CYP2C9 or CYP4B1 or CYP2B6 or CYP3A5 or CYP2A7 or CYP3A7 or CYP2F1 or CYP2C18 or CYP2J2 or CYP4F8 or CYP1B1 or CYP2A13 or CYP4Z1 or CYP4X1 or CYP2S1 or CYP3A43 or CYP4F11 or CYP4F12.
- Agland_h + Agland_nadh + Agland_C05300 => Agland_nad + Agland_estriol in the endoplasmic reticulum. Agland_ESTR2r, no gene assigned.
- Agland_nad + Agland_dhea => Agland_h + Agland_nadh + Agland_andrstndn in the endoplasmic reticulum. Agland_HSD3B12r, encoded by HSD3B2.
- Agland_o2 + Agland_h + Agland_nadph + Agland_leuktrB4woh => Agland_h2o + Agland_nadp + Agland_CE2056 in the endoplasmic reticulum. Agland_RE3014R, encoded by CYP4F2 or CYP4F3 or CYP4F22.
- Agland_o2 + Agland_h + Agland_nadph + Agland_CE2056 => Agland_h2o + Agland_nadp + Agland_CE3554 in the endoplasmic reticulum. Agland_RE3015R, encoded by CYP4F2 or CYP4F3 or CYP4F22.
- Agland_h + Agland_udpglcur => Agland_co2 + Agland_udpxyl in the endoplasmic reticulum. Agland_HMR_4124, encoded by UXS1.
- Agland_udpxyl + Agland_Ser_Gly_Ala_X_Gly => Agland_h + Agland_udp + Agland_xser in the endoplasmic reticulum. Agland_XYLTer, encoded by XYLT1 or XYLT2.
- Agland_nad + Agland_17ahprgnlone => Agland_h + Agland_nadh + Agland_17ahprgstrn in the endoplasmic reticulum. Agland_HSD3B13r, encoded by HSD3B2.
- Agland_zymst => Agland_chlstol in the endoplasmic reticulum. Agland_EBP1r, encoded by EBP.
- Agland_HC02203 <=> Agland_HC02207 in the cytosol. Agland_RE3566C, no gene assigned.
- Agland_chsterol + Agland_pchol_hs => Agland_xolest2_hs + Agland_pcholmyr_hs in the extracellular space. Agland_LCAT10e, encoded by LCAT.
- Agland_chsterol + Agland_pchol_hs => Agland_xolest2_hs + Agland_pcholole_hs in the extracellular space. Agland_LCAT11e, encoded by LCAT.
- Agland_chsterol + Agland_pchol_hs => Agland_xolest2_hs + Agland_pcholpalm_hs in the extracellular space. Agland_LCAT14e, encoded by LCAT.
- Agland_chsterol + Agland_pchol_hs => Agland_xolest2_hs + Agland_pcholste_hs in the extracellular space. Agland_LCAT15e, encoded by LCAT.
- Agland_chsterol + Agland_pchol_hs => Agland_xolest2_hs + Agland_pchol2linl_hs in the extracellular space. Agland_LCAT18e, encoded by LCAT.
- Agland_chsterol + Agland_pchol_hs => Agland_xolest2_hs + Agland_pchol2ole_hs in the extracellular space. Agland_LCAT20e, encoded by LCAT.
- Agland_chsterol + Agland_pchol_hs => Agland_xolest2_hs + Agland_pchol2ste_hs in the extracellular space. Agland_LCAT22e, encoded by LCAT.
- Agland_chsterol + Agland_pchol_hs => Agland_xolest2_hs + Agland_pcholn15_hs in the extracellular space. Agland_LCAT29e, encoded by LCAT.
- Agland_chsterol + Agland_pchol_hs => Agland_xolest2_hs + Agland_pcholar_hs in the extracellular space. Agland_LCAT2e, encoded by LCAT.
- Agland_chsterol + Agland_pchol_hs => Agland_xolest2_hs + Agland_pcholn183_hs in the extracellular space. Agland_LCAT30e, encoded by LCAT.
- Agland_chsterol + Agland_pchol_hs => Agland_xolest2_hs + Agland_pcholn1836_hs in the extracellular space. Agland_LCAT31e, encoded by LCAT.
- Agland_chsterol + Agland_pchol_hs => Agland_xolest2_hs + Agland_pcholn19_hs in the extracellular space. Agland_LCAT32e, encoded by LCAT.
- Agland_chsterol + Agland_pchol_hs => Agland_xolest2_hs + Agland_pcholn201_hs in the extracellular space. Agland_LCAT33e, encoded by LCAT.
- Agland_chsterol + Agland_pchol_hs => Agland_xolest2_hs + Agland_pcholn204_hs in the extracellular space. Agland_LCAT34e, encoded by LCAT.
- Agland_chsterol + Agland_pchol_hs => Agland_xolest2_hs + Agland_pcholn205_hs in the extracellular space. Agland_LCAT35e, encoded by LCAT.
- Agland_chsterol + Agland_pchol_hs => Agland_xolest2_hs + Agland_pcholn224_hs in the extracellular space. Agland_LCAT36e, encoded by LCAT.
- Agland_chsterol + Agland_pchol_hs => Agland_xolest2_hs + Agland_pcholn225_hs in the extracellular space. Agland_LCAT37e, encoded by LCAT.
- Agland_chsterol + Agland_pchol_hs => Agland_xolest2_hs + Agland_pcholn2254_hs in the extracellular space. Agland_LCAT38e, encoded by LCAT.
- Agland_chsterol + Agland_pchol_hs => Agland_xolest2_hs + Agland_pcholn226_hs in the extracellular space. Agland_LCAT39e, encoded by LCAT.
- Agland_chsterol + Agland_pchol_hs => Agland_xolest2_hs + Agland_pcholn203_hs in the extracellular space. Agland_LCAT49e, encoded by LCAT.
- Agland_chsterol + Agland_pchol_hs => Agland_xolest2_hs + Agland_pcholn24_hs in the extracellular space. Agland_LCAT50e, encoded by LCAT.
- Agland_chsterol + Agland_pchol_hs => Agland_xolest2_hs + Agland_pcholdoc_hs in the extracellular space. Agland_LCAT57e, encoded by LCAT.
- Agland_chsterol + Agland_pchol_hs => Agland_xolest2_hs + Agland_pcholeic_hs in the extracellular space. Agland_LCAT5e, encoded by LCAT.
- Agland_chsterol + Agland_pchol_hs => Agland_xolest2_hs + Agland_pcholet_hs in the extracellular space. Agland_LCAT6e, encoded by LCAT.
- Agland_chsterol + Agland_pchol_hs => Agland_xolest2_hs + Agland_pcholhep_hs in the extracellular space. Agland_LCAT7e, encoded by LCAT.
- Agland_chsterol + Agland_pchol_hs => Agland_xolest2_hs + Agland_pchollinl_hs in the extracellular space. Agland_LCAT8e, encoded by LCAT.
- Agland_h2o + Agland_xolest183_hs => Agland_h + Agland_chsterol + Agland_lnlncg in the compartment l. Agland_XOLEST183CEH, encoded by LIPA or CEL.
- Agland_cit <=> Agland_icit in the cytosol. Agland_ACONT, encoded by ACO2 or ACO1.
- Agland_glu5sa => Agland_h2o + Agland_h + Agland_1pyr5c in the cytosol. Agland_G5SADs, no gene assigned.
- 2 Agland_5aop => 2 Agland_h2o + Agland_h + Agland_ppbng in the cytosol. Agland_PPBNGS, encoded by ALAD or ALAD.
- Agland_cit => Agland_ac + Agland_oaa in the cytosol. Agland_CITL, encoded by CLYBL or CLYBL.
- Agland_h2o + Agland_gm1_hs => Agland_gal + Agland_gm2_hs in the compartment l. Agland_BGAL1l, encoded by (CTSA) and (GLB1) and (GALNS) and (NEU1) and (PSAP) or (CTSA) and (GLB1) and (GALNS) and (NEU1) and (GM2A) or (CTSA) and (GLB1) and (PSAP) or (CTSA) and (GLB1) and (GM2A).
- Agland_h2o + Agland_gm2_hs => Agland_acgal + Agland_gm3_hs in the compartment l. Agland_HEXA1l, encoded by HEXA and HEXB and GM2A.
- Agland_h2o + Agland_gm3_hs => Agland_acnam + Agland_galgluside_hs in the compartment l. Agland_NEU11l, encoded by GLB1 and NEU1 and CTSA and GALNS.
- Agland_gluside_hs + Agland_udpgal => Agland_h + Agland_udp + Agland_galgluside_hs in the endoplasmic reticulum. Agland_HMR_0765, encoded by GLT8D1 or B4GALT7 or PIGV or PIGB or POMGNT1 or B4GALT1 or UGGT2 or GALNTL5 or GALNT7 or B4GALT2 or A4GNT or B4GALT6 or PIGZ or GLT8D2 or B4GALT4 or GCNT7 or STT3A or UGGT1 or B4GALNT3 or PIGM or OGT or GBGT1 or B3GNT7 or B4GALT5 or B4GALT3 or B3GALT2 or B3GALNT2 or POGLUT1 or STT3B or B4GALNT2 or MGAT5B or B3GNT2 or B3GALT1 or FUT9 or POFUT3 or QTGAL or B3GNT4 or B3GNT5 or B3GNT8 or B3GNT3 or FUT7 or B4GALNT4 or B3GALT5 or B3GLCT or ALG1L1P or FUT4 or POFUT4 or B3GNT6 or GLT6D1 or MGAT4D or GCNT2P1 or B3GNT9 or ALG1L2.
- Urinarybladder_atp + Urinarybladder_adn => Urinarybladder_h + Urinarybladder_adp + Urinarybladder_amp in the mitochondrion. Urinarybladder_ADNK1m, no gene assigned.
- Urinarybladder_amp + Urinarybladder_gtp <=> Urinarybladder_adp + Urinarybladder_gdp in the mitochondrion. Urinarybladder_ADK3m, encoded by AK3.
- Urinarybladder_atp + Urinarybladder_cmp <=> Urinarybladder_adp + Urinarybladder_cdp in the mitochondrion. Urinarybladder_CYTK1m, encoded by CMPK2.
- Urinarybladder_atp + Urinarybladder_cdp <=> Urinarybladder_adp + Urinarybladder_ctp in the mitochondrion. Urinarybladder_NDPK3m, encoded by NME4 or NME6.
- Urinarybladder_atp + Urinarybladder_dudp <=> Urinarybladder_adp + Urinarybladder_dutp in the mitochondrion. Urinarybladder_NDPK6m, encoded by NME4 or NME6.
- Urinarybladder_coa + Urinarybladder_atp + Urinarybladder_succ <=> Urinarybladder_adp + Urinarybladder_pi + Urinarybladder_succoa in the mitochondrion. Urinarybladder_SUCOASm, encoded by SUCLG1 and SUCLA2.
- Urinarybladder_atp + Urinarybladder_dump <=> Urinarybladder_adp + Urinarybladder_dudp in the mitochondrion. Urinarybladder_URIDK2m, encoded by DTYMK.
- Urinarybladder_atp + Urinarybladder_dcyt <=> Urinarybladder_h + Urinarybladder_adp + Urinarybladder_dcmp in the mitochondrion. Urinarybladder_DCK1m, no gene assigned.
- Urinarybladder_o2 + Urinarybladder_h + Urinarybladder_nadph + Urinarybladder_25hvitd3 => Urinarybladder_h2o + Urinarybladder_nadp + Urinarybladder_2425dhvitd3 in the mitochondrion. Urinarybladder_24_25VITD3Hm, encoded by CYP24A1.
- Urinarybladder_h2o + Urinarybladder_b2coa <=> Urinarybladder_3hbcoa_R in the mitochondrion. Urinarybladder_3HBCDm, encoded by ECHDC2.
- Urinarybladder_h2o + Urinarybladder_nad + Urinarybladder_L2aadp6sa => 2 Urinarybladder_h + Urinarybladder_L2aadp + Urinarybladder_nadh in the mitochondrion. Urinarybladder_AASAD3m, no gene assigned.
- Urinarybladder_L2aadp + Urinarybladder_akg <=> Urinarybladder_2oxoadp + Urinarybladder_glu_L in the mitochondrion. Urinarybladder_r0450, encoded by AADAT.
- Urinarybladder_nad + Urinarybladder_2oxoadp + Urinarybladder_coa => Urinarybladder_nadh + Urinarybladder_co2 + Urinarybladder_glutcoa in the mitochondrion. Urinarybladder_2OXOADOXm, encoded by (OGDH and DLD and PDHX and DLST) or (OGDH and DLD and PDHX and DLST).
- Urinarybladder_h2o + Urinarybladder_co2 => Urinarybladder_h + Urinarybladder_hco3 in the mitochondrion. Urinarybladder_H2CO3Dm, encoded by CA5A or CA5B.
- Urinarybladder_o2 + Urinarybladder_h + Urinarybladder_nadh + Urinarybladder_3dphb => Urinarybladder_h2o + Urinarybladder_nad + Urinarybladder_3dpdhb in the mitochondrion. Urinarybladder_3DPHBH1, no gene assigned.
- Urinarybladder_3dpdhb + Urinarybladder_amet => Urinarybladder_h + Urinarybladder_ahcys + Urinarybladder_3dpdhb_me in the mitochondrion. Urinarybladder_DHDPBMTm, encoded by COQ3.
- Urinarybladder_h + Urinarybladder_3dpdhb_me => Urinarybladder_co2 + Urinarybladder_2dp6mep in the mitochondrion. Urinarybladder_DPHMBDCm, no gene assigned.
- Urinarybladder_o2 + Urinarybladder_2dp6mep => Urinarybladder_h2o + Urinarybladder_2dp6mobq in the mitochondrion. Urinarybladder_COQ6m, encoded by COQ6 or COQ6.
- Urinarybladder_amet + Urinarybladder_2dp6mobq => Urinarybladder_h + Urinarybladder_ahcys + Urinarybladder_2dp6mobq_me in the mitochondrion. Urinarybladder_COQ5m, no gene assigned.
- Urinarybladder_o2 + Urinarybladder_h + Urinarybladder_nadph + Urinarybladder_2dp6mobq_me => Urinarybladder_h2o + Urinarybladder_nadp + Urinarybladder_2dpmhobq in the mitochondrion. Urinarybladder_COQ7m, encoded by COQ7.
- Urinarybladder_amet + Urinarybladder_2dpmhobq => Urinarybladder_h + Urinarybladder_ahcys + Urinarybladder_q10 in the mitochondrion. Urinarybladder_COQ3m, encoded by COQ3.
- Urinarybladder_h + Urinarybladder_acac => Urinarybladder_co2 + Urinarybladder_acetone in the mitochondrion. Urinarybladder_ADCim, no gene assigned.
- Urinarybladder_nadp + Urinarybladder_icit <=> Urinarybladder_nadph + Urinarybladder_akg + Urinarybladder_co2 in the mitochondrion. Urinarybladder_ICDHyrm, encoded by IDH2.
- Urinarybladder_akg + Urinarybladder_4abut <=> Urinarybladder_glu_L + Urinarybladder_sucsal in the mitochondrion. Urinarybladder_ABTArm, encoded by ABAT or ABAT.
- Urinarybladder_akg + Urinarybladder_ala_B <=> Urinarybladder_glu_L + Urinarybladder_msa in the mitochondrion. Urinarybladder_APAT2rm, encoded by ABAT or ABAT.
- Urinarybladder_akg + Urinarybladder_asp_L <=> Urinarybladder_glu_L + Urinarybladder_oaa in the mitochondrion. Urinarybladder_ASPTAm, encoded by GOT2.
- Urinarybladder_glu_L + Urinarybladder_5thf + Urinarybladder_atp => Urinarybladder_h + Urinarybladder_6thf + Urinarybladder_adp + Urinarybladder_pi in the mitochondrion. Urinarybladder_FPGS2m, encoded by FPGS.
- Urinarybladder_glu_L + Urinarybladder_6thf + Urinarybladder_atp => Urinarybladder_h + Urinarybladder_7thf + Urinarybladder_adp + Urinarybladder_pi in the mitochondrion. Urinarybladder_FPGS3m, encoded by FPGS.
- Urinarybladder_h + Urinarybladder_gly + Urinarybladder_succoa => Urinarybladder_coa + Urinarybladder_co2 + Urinarybladder_5aop in the mitochondrion. Urinarybladder_ALASm, encoded by ALAS2 or GCAT or ALAS1 or ALAS1.
- Urinarybladder_nadh + Urinarybladder_co2 + Urinarybladder_nh4 + Urinarybladder_mlthf => Urinarybladder_nad + Urinarybladder_gly + Urinarybladder_thf in the mitochondrion. Urinarybladder_r0295, encoded by AMT.
- Urinarybladder_thf + Urinarybladder_ser_L <=> Urinarybladder_h2o + Urinarybladder_gly + Urinarybladder_mlthf in the mitochondrion. Urinarybladder_GHMT2rm, encoded by SHMT2 or SHMT1.
- Urinarybladder_accoa + Urinarybladder_gly <=> Urinarybladder_coa + Urinarybladder_2aobut in the mitochondrion. Urinarybladder_GLYATm, encoded by GCAT.
- Urinarybladder_h + Urinarybladder_2aobut => Urinarybladder_co2 + Urinarybladder_aact in the mitochondrion. Urinarybladder_AOBUTDsm, no gene assigned.
- Urinarybladder_coa + Urinarybladder_2maacoa <=> Urinarybladder_accoa + Urinarybladder_ppcoa in the mitochondrion. Urinarybladder_ACACT10m, encoded by ACAT1 or HADHB or ACAA2.
- Urinarybladder_accoa + Urinarybladder_atp + Urinarybladder_hco3 => Urinarybladder_h + Urinarybladder_adp + Urinarybladder_pi + Urinarybladder_malcoa in the mitochondrion. Urinarybladder_ACCOACm, encoded by ACACB.
- Urinarybladder_h + Urinarybladder_arg_L => Urinarybladder_co2 + Urinarybladder_agm in the mitochondrion. Urinarybladder_ARGDCm, encoded by AZIN2.
- Urinarybladder_h2o + Urinarybladder_agm => Urinarybladder_ptrc + Urinarybladder_urea in the mitochondrion. Urinarybladder_AGMTm, encoded by AGMAT.
- Urinarybladder_nad + Urinarybladder_bhb <=> Urinarybladder_h + Urinarybladder_nadh + Urinarybladder_acac in the mitochondrion. Urinarybladder_BDHm, encoded by BDH1 or BDH1 or BDH1.
- Urinarybladder_acac + Urinarybladder_succoa => Urinarybladder_aacoa + Urinarybladder_succ in the mitochondrion. Urinarybladder_OCOAT1m, encoded by OXCT1 or OXCT2.
- Urinarybladder_h2o + Urinarybladder_accoa + Urinarybladder_aacoa => Urinarybladder_h + Urinarybladder_coa + Urinarybladder_hmgcoa in the mitochondrion. Urinarybladder_HMGCOASim, encoded by HMGCS2.
- Urinarybladder_coa + Urinarybladder_atp + Urinarybladder_ppa => Urinarybladder_ppcoa + Urinarybladder_amp + Urinarybladder_ppi in the mitochondrion. Urinarybladder_ACCOALm, encoded by ACSS1 or ACSS3.
- Urinarybladder_h2o + Urinarybladder_ppcoa => Urinarybladder_h + Urinarybladder_coa + Urinarybladder_ppa in the mitochondrion. Urinarybladder_RE2649M, encoded by ACOT2 or ACOT7.
- Urinarybladder_akg + Urinarybladder_nad + Urinarybladder_coa => Urinarybladder_nadh + Urinarybladder_co2 + Urinarybladder_succoa in the mitochondrion. Urinarybladder_AKGDm, encoded by (OGDH and DLD and PDHX and DLST) or (OGDH and DLD and PDHX and DLST).
- Urinarybladder_h2o + Urinarybladder_nad + Urinarybladder_glu_L <=> Urinarybladder_h + Urinarybladder_akg + Urinarybladder_nadh + Urinarybladder_nh4 in the mitochondrion. Urinarybladder_GLUDxm, encoded by GLUD2 or GLUD1.
- Urinarybladder_akg + Urinarybladder_phe_L <=> Urinarybladder_glu_L + Urinarybladder_phpyr in the mitochondrion. Urinarybladder_PHETA1m, encoded by TAT or GOT2.
- 4 Urinarybladder_glu_L + Urinarybladder_atp + Urinarybladder_thf => 3 Urinarybladder_h2o + Urinarybladder_h + Urinarybladder_5thf + Urinarybladder_adp + Urinarybladder_pi in the mitochondrion. Urinarybladder_FPGSm, encoded by FPGS.
- Urinarybladder_h2o + Urinarybladder_nad + Urinarybladder_acald => 2 Urinarybladder_h + Urinarybladder_nadh + Urinarybladder_ac in the mitochondrion. Urinarybladder_ALDD2xm, encoded by ALDH1B1 or ALDH2.
- Urinarybladder_h + Urinarybladder_pa_hs + Urinarybladder_ctp => Urinarybladder_ppi + Urinarybladder_cdpdag_hs in the mitochondrion. Urinarybladder_CDSm, encoded by CDS1 or CDS2.
- Urinarybladder_cdpdag_hs + Urinarybladder_glyc3p => Urinarybladder_h + Urinarybladder_cmp + Urinarybladder_pgp_hs in the mitochondrion. Urinarybladder_HMR_0582, encoded by PGS1.
- Urinarybladder_h + Urinarybladder_nadph + Urinarybladder_gthox => Urinarybladder_nadp + 2 Urinarybladder_gthrd in the mitochondrion. Urinarybladder_GTHOm, encoded by GSR.
- Urinarybladder_h2o2 + 2 Urinarybladder_gthrd => 2 Urinarybladder_h2o + Urinarybladder_gthox in the mitochondrion. Urinarybladder_GTHPm, encoded by PRDX3 or PRDX3 or GPX4 or GPX1.
- Urinarybladder_h2o + Urinarybladder_accoa + Urinarybladder_oaa => Urinarybladder_h + Urinarybladder_coa + Urinarybladder_cit in the mitochondrion. Urinarybladder_CSm, encoded by CS or CS.
- Urinarybladder_cit <=> Urinarybladder_icit in the mitochondrion. Urinarybladder_ACONTm, encoded by ACO2 or ACO1.
- Urinarybladder_nad + Urinarybladder_icit => Urinarybladder_akg + Urinarybladder_nadh + Urinarybladder_co2 in the mitochondrion. Urinarybladder_ICDHxm, encoded by (IDH3G and IDH3B and IDH3A) or (IDH3B and IDH3G and IDH3A) or (IDH3B and IDH3G and IDH3A) or (IDH3B and IDH3G and IDH3A) or (IDH3G and IDH3A and IDH3B) or (IDH3G and IDH3A and IDH3B).
- Urinarybladder_h + Urinarybladder_nadph + Urinarybladder_akg + Urinarybladder_lys_L => Urinarybladder_h2o + Urinarybladder_nadp + Urinarybladder_saccrp_L in the mitochondrion. Urinarybladder_SACCD3m, encoded by AASS.
- Urinarybladder_h2o + Urinarybladder_dutp => Urinarybladder_h + Urinarybladder_ppi + Urinarybladder_dump in the mitochondrion. Urinarybladder_DUTPDPm, encoded by DUT or ITPA.
- Urinarybladder_nad + Urinarybladder_3hmbcoa <=> Urinarybladder_h + Urinarybladder_nadh + Urinarybladder_2maacoa in the mitochondrion. Urinarybladder_HACD9m, encoded by HSD17B10 or EHHADH or HADH.
- Urinarybladder_nad + Urinarybladder_3hmp <=> Urinarybladder_h + Urinarybladder_nadh + Urinarybladder_2mop in the mitochondrion. Urinarybladder_HIBDm, encoded by HIBADH.
- Urinarybladder_pyr + Urinarybladder_3aib_D <=> Urinarybladder_2mop + Urinarybladder_ala_L in the mitochondrion. Urinarybladder_D3AIBTm, encoded by AGXT2.
- Urinarybladder_nad + Urinarybladder_coa + Urinarybladder_2mop => Urinarybladder_h + Urinarybladder_nadh + Urinarybladder_mmcoa_R in the mitochondrion. Urinarybladder_MMTSADm, no gene assigned.
- Urinarybladder_nad + Urinarybladder_lac_L <=> Urinarybladder_h + Urinarybladder_nadh + Urinarybladder_pyr in the mitochondrion. Urinarybladder_LDH_Lm, encoded by LDHA or LDHB or LDHD.
- Urinarybladder_h + Urinarybladder_malcoa => Urinarybladder_co2 + Urinarybladder_accoa in the mitochondrion. Urinarybladder_MCDm, encoded by MLYCD.
- Urinarybladder_coa + Urinarybladder_acrn <=> Urinarybladder_accoa + Urinarybladder_crn in the mitochondrion. Urinarybladder_CSNATm, encoded by CRAT.
- Urinarybladder_coa + Urinarybladder_arachdcrn <=> Urinarybladder_crn + Urinarybladder_arachdcoa in the mitochondrion. Urinarybladder_C204CPT2, encoded by CPT2.
- Urinarybladder_o2 + Urinarybladder_arachdcoa => Urinarybladder_h2o2 + Urinarybladder_CE4795 in the mitochondrion. Urinarybladder_RE2985M, encoded by ACOX1.
- Urinarybladder_h + Urinarybladder_nadph + Urinarybladder_CE4795 => Urinarybladder_nadp + Urinarybladder_CE5116 in the mitochondrion. Urinarybladder_HMR_3446, encoded by DECR1 or DECR2.
- Urinarybladder_CE5116 => Urinarybladder_CE5114 in the mitochondrion. Urinarybladder_HMR_3447, encoded by ECH1 or ECI1 or ECI2.
- Urinarybladder_h2o + Urinarybladder_CE5114 => Urinarybladder_CE4791 in the mitochondrion. Urinarybladder_HMR_3449, encoded by HADHA or ECHS1.
- Urinarybladder_nad + Urinarybladder_CE4791 => Urinarybladder_h + Urinarybladder_nadh + Urinarybladder_CE4793 in the mitochondrion. Urinarybladder_HMR_3450, encoded by HSD17B10 or HADHA or HADH.
- Urinarybladder_coa + Urinarybladder_CE4793 => Urinarybladder_accoa + Urinarybladder_lnlncgcoa in the mitochondrion. Urinarybladder_HMR_3451, encoded by HADHA or HADHB or ACAA2.
- 5 Urinarybladder_h2o + 2 Urinarybladder_o2 + 5 Urinarybladder_nad + 5 Urinarybladder_coa + Urinarybladder_lnlncgcoa => 5 Urinarybladder_h + 5 Urinarybladder_nadh + 5 Urinarybladder_accoa + 2 Urinarybladder_h2o2 + Urinarybladder_occoa in the mitochondrion. Urinarybladder_FAOXC183806m, encoded by ACADM or ACADS.
- 2 Urinarybladder_h2o2 => 2 Urinarybladder_h2o + Urinarybladder_o2 in the mitochondrion. Urinarybladder_CATm, encoded by CAT.
- Urinarybladder_h2o + Urinarybladder_2mb2coa <=> Urinarybladder_3hmbcoa in the mitochondrion. Urinarybladder_ECOAH9m, encoded by ECHS1 or (HADHA and HADHB).
- Urinarybladder_h2o + Urinarybladder_3hmbcoa => Urinarybladder_h + Urinarybladder_coa + Urinarybladder_2m3hbu in the mitochondrion. Urinarybladder_2M3HBUc, no gene assigned.
- Urinarybladder_coa + Urinarybladder_atp + Urinarybladder_but => Urinarybladder_amp + Urinarybladder_ppi + Urinarybladder_btcoa in the mitochondrion. Urinarybladder_FACOAL40im, encoded by ACSM1.
- Urinarybladder_btcoa + Urinarybladder_q10 => Urinarybladder_b2coa + Urinarybladder_q10h2 in the mitochondrion. Urinarybladder_r1446, encoded by ACOX3 or ACOX1.
- Urinarybladder_h2o + Urinarybladder_ppi => Urinarybladder_h + 2 Urinarybladder_pi in the mitochondrion. Urinarybladder_PPAm, encoded by PPA2 or PPA2 or PPA2 or PPA2.
- Urinarybladder_nad + Urinarybladder_mal_L <=> Urinarybladder_h + Urinarybladder_nadh + Urinarybladder_oaa in the mitochondrion. Urinarybladder_MDHm, encoded by MDH2 or MDH1.
- Urinarybladder_o2 + Urinarybladder_h + Urinarybladder_nadph + Urinarybladder_chsterol => Urinarybladder_h2o + Urinarybladder_nadp + Urinarybladder_xol27oh in the mitochondrion. Urinarybladder_P45027A1m, encoded by CYP27A1.
- 4 Urinarybladder_h2o + 4 Urinarybladder_nad + 4 Urinarybladder_coa + 3 Urinarybladder_fad + Urinarybladder_hdcoa => 4 Urinarybladder_h + 4 Urinarybladder_nadh + 4 Urinarybladder_accoa + 3 Urinarybladder_fadh2 + Urinarybladder_occoa in the mitochondrion. Urinarybladder_FAOXC16180m, encoded by ACADS or ACADM.
- Urinarybladder_fad + Urinarybladder_succ <=> Urinarybladder_fadh2 + Urinarybladder_fum in the mitochondrion. Urinarybladder_SUCD1m, encoded by SDHA and SDHD and SDHC and SDHB.
- Urinarybladder_fadh2 + Urinarybladder_q10 => Urinarybladder_fad + Urinarybladder_q10h2 in the mitochondrion. Urinarybladder_FADH2ETC, encoded by (ETFDH and ETFB and ETFA) or (ETFB and ETFA).
- Urinarybladder_fad + Urinarybladder_ibcoa => Urinarybladder_fadh2 + Urinarybladder_2mp2coa in the mitochondrion. Urinarybladder_ACOAD9m, encoded by ACADM or ACAD8.
- Urinarybladder_h2o + Urinarybladder_2mp2coa => Urinarybladder_HC01223 in the mitochondrion. Urinarybladder_r0669, encoded by HADHA and EHHADH and ECHS1.
- Urinarybladder_h2o + Urinarybladder_HC01223 => Urinarybladder_h + Urinarybladder_coa + Urinarybladder_3hmp in the mitochondrion. Urinarybladder_r0779, encoded by HIBCH.
- 3 Urinarybladder_h2o + 3 Urinarybladder_nad + 3 Urinarybladder_coa + 3 Urinarybladder_fad + Urinarybladder_occoa => 3 Urinarybladder_h + 3 Urinarybladder_nadh + 4 Urinarybladder_accoa + 3 Urinarybladder_fadh2 in the mitochondrion. Urinarybladder_FAOXC80, encoded by ACADS or ACADM.
- 2 Urinarybladder_h + Urinarybladder_nadph + Urinarybladder_1pyr5c => Urinarybladder_nadp + Urinarybladder_pro_L in the mitochondrion. Urinarybladder_P5CRm, encoded by PYCR1 or PYCR1.
- Urinarybladder_h2o + Urinarybladder_nadp + Urinarybladder_saccrp_L => Urinarybladder_h + Urinarybladder_nadph + Urinarybladder_glu_L + Urinarybladder_L2aadp6sa in the mitochondrion. Urinarybladder_SACCD4m, encoded by AASS.
- Urinarybladder_akg + Urinarybladder_val_L <=> Urinarybladder_glu_L + Urinarybladder_3mob in the mitochondrion. Urinarybladder_VALTAm, encoded by BCAT2.
- Urinarybladder_nad + Urinarybladder_coa + Urinarybladder_3mob => Urinarybladder_nadh + Urinarybladder_co2 + Urinarybladder_ibcoa in the mitochondrion. Urinarybladder_OIVD2m, encoded by (DBT) and (BCKDHB and BCKDHA) and (DLD) or (DBT) and (DLD) and (BCKDHB and BCKDHA).
- Urinarybladder_h2o + Urinarybladder_nad + Urinarybladder_sucsal <=> 2 Urinarybladder_h + Urinarybladder_nadh + Urinarybladder_succ in the mitochondrion. Urinarybladder_r0178, encoded by ALDH5A1.
- Urinarybladder_h + Urinarybladder_ps_hs => Urinarybladder_co2 + Urinarybladder_pe_hs in the mitochondrion. Urinarybladder_PSDm_hs, encoded by PISD.
- 2 Urinarybladder_h + 2 Urinarybladder_o2s => Urinarybladder_o2 + Urinarybladder_h2o2 in the mitochondrion. Urinarybladder_SPODMm, encoded by SOD2.
- 3 Urinarybladder_o2 + 2 Urinarybladder_pppg9 => 6 Urinarybladder_h2o + 2 Urinarybladder_ppp9 in the mitochondrion. Urinarybladder_PPPGOm, encoded by PPOX.
- Urinarybladder_h2o + Urinarybladder_fum <=> Urinarybladder_mal_L in the mitochondrion. Urinarybladder_FUMm, encoded by FH.
- Urinarybladder_nad + Urinarybladder_mal_L => Urinarybladder_nadh + Urinarybladder_co2 + Urinarybladder_pyr in the mitochondrion. Urinarybladder_ME1m, encoded by ME2.
- Urinarybladder_nad + Urinarybladder_icit <=> Urinarybladder_h + Urinarybladder_nadh + Urinarybladder_HC01434 in the mitochondrion. Urinarybladder_r0425, encoded by (IDH3G and IDH3B and IDH3A) or IDH1 or IDH2.
- Urinarybladder_nadp + Urinarybladder_pmtcoa <=> Urinarybladder_h + Urinarybladder_nadph + Urinarybladder_hdd2coa in the mitochondrion. Urinarybladder_r0309, encoded by PECR or MECR.
- Urinarybladder_h + Urinarybladder_malcoa + Urinarybladder_crn <=> Urinarybladder_coa + Urinarybladder_HC10859 in the mitochondrion. Urinarybladder_r0432, encoded by CPT1A and CPT2.
- Urinarybladder_coa + Urinarybladder_lnlncgcrn <=> Urinarybladder_crn + Urinarybladder_lnlncgcoa in the mitochondrion. Urinarybladder_LNLNCGCPT2, encoded by CPT2.
- Urinarybladder_crn + Urinarybladder_M00127 <=> Urinarybladder_coa + Urinarybladder_elaidcrn in the mitochondrion. Urinarybladder_HMR_2668, encoded by CRAT or CPT2.
- Urinarybladder_nad + Urinarybladder_coa + Urinarybladder_msa => Urinarybladder_nadh + Urinarybladder_co2 + Urinarybladder_accoa in the mitochondrion. Urinarybladder_MMSAD3m, encoded by ALDH6A1.
- Urinarybladder_nad + Urinarybladder_4hpro_LT <=> 2 Urinarybladder_h + Urinarybladder_nadh + Urinarybladder_1p3h5c in the mitochondrion. Urinarybladder_r0616, encoded by PYCR2 or PYCR1.
- 2 Urinarybladder_h2o + Urinarybladder_nadp + Urinarybladder_1p3h5c <=> Urinarybladder_h + Urinarybladder_nadph + Urinarybladder_e4hglu in the mitochondrion. Urinarybladder_r0686, encoded by ALDH4A1.
- Urinarybladder_e4hglu + Urinarybladder_oaa => Urinarybladder_asp_L + Urinarybladder_4h2oglt in the mitochondrion. Urinarybladder_EHGLAT2m, encoded by GOT2.
- Urinarybladder_4h2oglt <=> Urinarybladder_pyr + Urinarybladder_glx in the mitochondrion. Urinarybladder_DDPGAm, no gene assigned.
- Urinarybladder_ala_L + Urinarybladder_glx => Urinarybladder_pyr + Urinarybladder_gly in the mitochondrion. Urinarybladder_AGTim, encoded by AGXT2 or ETNPPL.
- Urinarybladder_pyr + Urinarybladder_atp + Urinarybladder_hco3 => Urinarybladder_h + Urinarybladder_adp + Urinarybladder_pi + Urinarybladder_oaa in the mitochondrion. Urinarybladder_PCm, encoded by PC or PC.
- Urinarybladder_h + Urinarybladder_glutcoa + Urinarybladder_q10 => Urinarybladder_co2 + Urinarybladder_b2coa + Urinarybladder_q10h2 in the mitochondrion. Urinarybladder_r0541, encoded by GCDH.
- Urinarybladder_h2o + Urinarybladder_mmcoa_S <=> Urinarybladder_h + Urinarybladder_coa + Urinarybladder_HC00900 in the mitochondrion. Urinarybladder_r0571, no gene assigned.
- Urinarybladder_h2o + Urinarybladder_nad + Urinarybladder_2mop <=> 2 Urinarybladder_h + Urinarybladder_nadh + Urinarybladder_HC00900 in the mitochondrion. Urinarybladder_r0643, encoded by ALDH3A2 or ALDH2 or ALDH1B1 or ALDH9A1 or ALDH7A1.
- Urinarybladder_h + Urinarybladder_nadph + Urinarybladder_hx2coa <=> Urinarybladder_nadp + Urinarybladder_hxcoa in the mitochondrion. Urinarybladder_r0791, encoded by PECR or MECR.
- Urinarybladder_q10 + Urinarybladder_hxcoa => Urinarybladder_q10h2 + Urinarybladder_hx2coa in the mitochondrion. Urinarybladder_r1450, encoded by ACOX3 or ACOX1.
- Urinarybladder_nadp + Urinarybladder_icit => Urinarybladder_h + Urinarybladder_nadph + Urinarybladder_HC01434 in the mitochondrion. Urinarybladder_r0423, encoded by IDH1 or IDH2.
- Urinarybladder_nad + Urinarybladder_xol7ah3 <=> Urinarybladder_h + Urinarybladder_nadh + Urinarybladder_xol7ah2al in the mitochondrion. Urinarybladder_RE1804M, encoded by CYP27A1.
- Urinarybladder_h2o + Urinarybladder_nadp + Urinarybladder_xol7ah2al <=> 2 Urinarybladder_h + Urinarybladder_nadph + Urinarybladder_dhcholestanate in the mitochondrion. Urinarybladder_RE1807M, encoded by CYP27A1.
- Urinarybladder_nad + Urinarybladder_HC01459 <=> Urinarybladder_h + Urinarybladder_nadh + Urinarybladder_cholcoaone in the mitochondrion. Urinarybladder_HMR_1651, encoded by HSD17B10 or HADHA or HADH.
- Urinarybladder_coa + Urinarybladder_cholcoaone => Urinarybladder_ppcoa + Urinarybladder_cholcoa in the mitochondrion. Urinarybladder_HMR_1653, encoded by ACAA1 or SCP2 or MYO5B.
- 2 Urinarybladder_ppcoa <=> Urinarybladder_coa + Urinarybladder_2m3ovcoa in the mitochondrion. Urinarybladder_2M3OVCOAm, encoded by ACAT1.
- Urinarybladder_h2o + Urinarybladder_2m3ovcoa => Urinarybladder_h + Urinarybladder_coa + Urinarybladder_2m3ovac in the mitochondrion. Urinarybladder_2M3OVACm, no gene assigned.
- Urinarybladder_nad + Urinarybladder_coa + Urinarybladder_4mop => Urinarybladder_nadh + Urinarybladder_co2 + Urinarybladder_ivcoa in the mitochondrion. Urinarybladder_OIVD1m, encoded by (DBT) and (BCKDHB and BCKDHA) and (DLD) or (DBT) and (DLD) and (BCKDHB and BCKDHA).
- Urinarybladder_ivcoa + Urinarybladder_q10 => Urinarybladder_3mb2coa + Urinarybladder_q10h2 in the mitochondrion. Urinarybladder_r0655, encoded by ACADM or IVD.
- Urinarybladder_atp + Urinarybladder_hco3 + Urinarybladder_3mb2coa => Urinarybladder_h + Urinarybladder_adp + Urinarybladder_pi + Urinarybladder_3mgcoa in the mitochondrion. Urinarybladder_MCCCrm, encoded by MCCC1 and MCCC2.
- Urinarybladder_h2o + Urinarybladder_3mgcoa <=> Urinarybladder_hmgcoa in the mitochondrion. Urinarybladder_MGCHrm, encoded by AUH.
- Urinarybladder_hmgcoa => Urinarybladder_accoa + Urinarybladder_acac in the mitochondrion. Urinarybladder_HMGLm, encoded by HMGCL or HMGCLL1.
- Urinarybladder_o2 + Urinarybladder_h + Urinarybladder_4hpro_LT => 2 Urinarybladder_h2o + Urinarybladder_1p3h5c in the mitochondrion. Urinarybladder_HMR_4783, no gene assigned.
- Urinarybladder_h2o + Urinarybladder_nad + Urinarybladder_lald_L => 2 Urinarybladder_h + Urinarybladder_nadh + Urinarybladder_lac_L in the mitochondrion. Urinarybladder_LCADim, encoded by ALDH6A1 or ALDH5A1 or ALDH4A1 or ALDH18A1 or ALDH2 or ALDH5A1 or ALDH1B1 or ALDH4A1.
- 2 Urinarybladder_h + Urinarybladder_nadph + Urinarybladder_malcoa <=> Urinarybladder_h2o + Urinarybladder_nadp + Urinarybladder_M03168 in the mitochondrion. Urinarybladder_HMR_9803, no gene assigned.
- Urinarybladder_nadp + Urinarybladder_3hpcoa <=> Urinarybladder_h + Urinarybladder_nadph + Urinarybladder_M03168 in the mitochondrion. Urinarybladder_HMR_9804, encoded by HSD17B14 or HSD3B7 or DHRS2 or HTATIP2 or HSD17B8 or RDH10 or MDH1B or RDH12 or CBR4 or CTBP1 or RDH13 or BDH2 or HSD11B1L or SDR9C7 or SDR16C5 or HSD11B2 or SDR42E2 or SDR42E1 or WWOX or AKR1C1 or AKR1C8 or ADH5 or AKR1B10 or HSD17B11 or AKR1C4 or HSD17B8 or HSD17B8 or AKR1B15 or HSD17B8 or HSD17B8 or HSD17B8 or RDH14.
- Urinarybladder_cit <=> Urinarybladder_h2o + Urinarybladder_HC00342 in the mitochondrion. Urinarybladder_r0317, encoded by ACO2 or ACO1.
- Urinarybladder_h2o + Urinarybladder_methf => Urinarybladder_h + Urinarybladder_5fthf in the mitochondrion. Urinarybladder_r0522, encoded by AMT.
- Urinarybladder_atp + Urinarybladder_5fthf => Urinarybladder_adp + Urinarybladder_pi + Urinarybladder_methf in the mitochondrion. Urinarybladder_r0523, encoded by MTHFS.
- Urinarybladder_coa + Urinarybladder_gtp + Urinarybladder_succ <=> Urinarybladder_pi + Urinarybladder_gdp + Urinarybladder_succoa in the mitochondrion. Urinarybladder_SUCOAS1m, encoded by SUCLG1 and SUCLG2.
- Urinarybladder_h2o + Urinarybladder_pail45p_hs <=> Urinarybladder_pi + Urinarybladder_CE5101 in the mitochondrion. Urinarybladder_RE1447M, encoded by OXSM.
- Urinarybladder_atp + Urinarybladder_CE5101 => Urinarybladder_h + Urinarybladder_adp + Urinarybladder_pail45p_hs in the mitochondrion. Urinarybladder_RE2972M, encoded by PI4KA or PI4KB.
- Urinarybladder_mmcoa_R <=> Urinarybladder_succoa in the mitochondrion. Urinarybladder_MMMm, encoded by MMUT.
- Urinarybladder_h2o + Urinarybladder_3hpcoa => Urinarybladder_h + Urinarybladder_coa + Urinarybladder_3hpp in the mitochondrion. Urinarybladder_r0596, encoded by HIBCH.
- Urinarybladder_nad + Urinarybladder_3hpp => Urinarybladder_h + Urinarybladder_nadh + Urinarybladder_msa in the mitochondrion. Urinarybladder_r0365, no gene assigned.
- Urinarybladder_nad + Urinarybladder_coa + Urinarybladder_3mop => Urinarybladder_nadh + Urinarybladder_co2 + Urinarybladder_2mbcoa in the mitochondrion. Urinarybladder_OIVD3m, encoded by (DBT) and (BCKDHB and BCKDHA) and (DLD) or (DBT) and (DLD) and (BCKDHB and BCKDHA).
- Urinarybladder_2mbcoa + Urinarybladder_q10 => Urinarybladder_2mb2coa + Urinarybladder_q10h2 in the mitochondrion. Urinarybladder_r0603, encoded by (ACADM and ACADSB) or (ACADSB and ACADS).
- Urinarybladder_nad + Urinarybladder_coa + Urinarybladder_pyr => Urinarybladder_nadh + Urinarybladder_co2 + Urinarybladder_accoa in the mitochondrion. Urinarybladder_PDHm, encoded by (DLD and PDHX) and (PDHA2 and PDHB) and (DLAT) or (DLD and PDHX) and (PDHA1 and PDHB) and (DLAT).
- 8 Urinarybladder_h2o + 8 Urinarybladder_nad + 8 Urinarybladder_coa + 7 Urinarybladder_fad + Urinarybladder_M00127 => 8 Urinarybladder_h + 8 Urinarybladder_nadh + 9 Urinarybladder_accoa + 7 Urinarybladder_fadh2 in the mitochondrion. Urinarybladder_HMR_3407, encoded by ACAA1 or HSD17B10 or ACADVL or HADHA or ACADL or ACADM or ECHS1 or HADHB or HADH or ACAA2 or ACAD9.
- Urinarybladder_coa + Urinarybladder_tmndnccrn <=> Urinarybladder_crn + Urinarybladder_tmndnccoa in the mitochondrion. Urinarybladder_TMNDNCCPT2, encoded by CPT2.
- 9 Urinarybladder_h2o + 9 Urinarybladder_nad + 9 Urinarybladder_coa + 4 Urinarybladder_fad + Urinarybladder_tmndnccoa => 9 Urinarybladder_h + 9 Urinarybladder_nadh + 10 Urinarybladder_accoa + 4 Urinarybladder_fadh2 in the mitochondrion. Urinarybladder_HMR_3428, encoded by ACAA1 or HSD17B10 or ACADVL or HADHA or ACADL or ACADM or ECHS1 or HADHB or HADH or ACAA2 or ACAD9.
- Urinarybladder_h2o + Urinarybladder_cholcoads => Urinarybladder_HC01459 in the mitochondrion. Urinarybladder_HMR_1644, encoded by HSD17B4.
- Urinarybladder_h2o + Urinarybladder_fad + Urinarybladder_dmgly => Urinarybladder_fadh2 + Urinarybladder_fald + Urinarybladder_sarcs in the mitochondrion. Urinarybladder_DMGDHm, encoded by DMGDH.
- Urinarybladder_fad + Urinarybladder_thf + Urinarybladder_sarcs => Urinarybladder_fadh2 + Urinarybladder_gly + Urinarybladder_mlthf in the mitochondrion. Urinarybladder_SARDHm, encoded by SARDH.
- Urinarybladder_akg + Urinarybladder_ala_L <=> Urinarybladder_glu_L + Urinarybladder_pyr in the mitochondrion. Urinarybladder_r0081, encoded by GPT2 or GPT.